v1 (niazchebuet/mazie_CH): Cysteine and methionine metabolism
Organism: Zea mays
137 reactions and 88 genes.
The model file names no subsystems; reactions are grouped by the subsystem or pathway that their identifiers have in BiGG, VMH, KEGG or MetaCyc, so a group may be only a fragment of its pathway.

reaction | equation | compartment | EC | gene rule | PMID
R00178[m]: S-adenosyl-L-methionine carboxy-lyase [(5-deoxy-5-adenosyl)(3-aminopropyl)methylsulfonium-forming] | H+ + S-Adenosyl-L-Methionine => CO2 + S-Adenosylmethioninamine |  Bundle sheath mitochondria | - | LOC103632784 or LOC542733 or LOC100282888 or GRMZM2G137942 or LOC100282559 or LOC100282888 or LOC100283320 or LOC542733 | -
R01920[m]: S-adenosylmethioninamine putrescine 3-aminopropyltransferase | S-Adenosylmethioninamine + Putrescine => 5-Methylthioadenosine + Spermidine |  Bundle sheath mitochondria | - | LOC100282908 | -
R02869[m]: S-adenosylmethioninamine spermidine 3-aminopropyltransferase | S-Adenosylmethioninamine + Spermidine => 5-Methylthioadenosine + Spermine |  Bundle sheath mitochondria | - | LOC732743 or LOC100282933 or LOC732743 or LOC100279222 or LOC100282933 or LOC100279222 | -
R00178[n]: S-adenosyl-L-methionine carboxy-lyase [(5-deoxy-5-adenosyl)(3-aminopropyl)methylsulfonium-forming] | H+ + S-Adenosyl-L-Methionine => CO2 + S-Adenosylmethioninamine |  Mesophyll mitochondria | - | LOC103632784 or LOC542733 or LOC100282888 or GRMZM2G137942 or LOC100282559 or LOC100282888 or LOC100283320 or LOC542733 | -
R01920[n]: S-adenosylmethioninamine putrescine 3-aminopropyltransferase | S-Adenosylmethioninamine + Putrescine => 5-Methylthioadenosine + Spermidine |  Mesophyll mitochondria | - | LOC100282908 | -
R02869[n]: S-adenosylmethioninamine spermidine 3-aminopropyltransferase | S-Adenosylmethioninamine + Spermidine => 5-Methylthioadenosine + Spermine |  Mesophyll mitochondria | - | LOC732743 or LOC100282933 or LOC732743 or LOC100279222 or LOC100282933 or LOC100279222 | -
R00178[q]: S-adenosyl-L-methionine carboxy-lyase [(5-deoxy-5-adenosyl)(3-aminopropyl)methylsulfonium-forming] | H+ + S-Adenosyl-L-Methionine => CO2 + S-Adenosylmethioninamine |  Mesophyll plastid | - | LOC103632784 or LOC542733 or LOC100282888 or GRMZM2G137942 or LOC100282559 or LOC100282888 or LOC100283320 or LOC542733 | -
R00179[x]: S-adenosyl-L-methionine methylthioadenosine-lyase (1-aminocyclopropane-1-carboxylate-forming) | S-Adenosyl-L-Methionine => 5-Methylthioadenosine + 1-Aminocyclopropane-1-Carboxylate |  Bundle Sheath Peroxisome | - | GRMZM2G040734 | -
R07214_mod[x]: 1-aminocyclopropane-1-carboxylate oxygenase (ethylene-forming) | Oxygen + Ascorbate + 1-Aminocyclopropane-1-Carboxylate => 2 H2O + CO2 + Dehydroascorbate + HCN + Ethylene |  Bundle Sheath Peroxisome | - | LOC100382364 or LOC100191321 or LOC542137 or LOC100280566 or GRMZM2G100770 or LOC100283053 or AC148152.3_FGP005 or LOC100285293 or LOC542136 or GRMZM2G332423 or GRMZM2G088795 or LOC103641391 or LOC100273458 or LOC103640166 or LOC103631299 or LOC103628432 or LOC542137 or LOC103646970 | -
R00179[q]: S-adenosyl-L-methionine methylthioadenosine-lyase (1-aminocyclopropane-1-carboxylate-forming) | S-Adenosyl-L-Methionine => 5-Methylthioadenosine + 1-Aminocyclopropane-1-Carboxylate |  Mesophyll plastid | - | GRMZM2G040734 | -
R07214_mod[q]: 1-aminocyclopropane-1-carboxylate oxygenase (ethylene-forming) | Oxygen + Ascorbate + 1-Aminocyclopropane-1-Carboxylate => 2 H2O + CO2 + Dehydroascorbate + HCN + Ethylene |  Mesophyll plastid | - | LOC100382364 or LOC100191321 or LOC542137 or LOC100280566 or GRMZM2G100770 or LOC100283053 or AC148152.3_FGP005 or LOC100285293 or LOC542136 or GRMZM2G332423 or GRMZM2G088795 or LOC103641391 or LOC100273458 or LOC103640166 or LOC103631299 or LOC103628432 or LOC542137 or LOC103646970 | -
R00586[c]: acetyl-CoA L-serine O-acetyltransferase | L-Serine + Acetyl-CoA => CoA + Acetylserine |  Bundle sheath cytosol | - | LOC541958 or LOC542499 or LOC541958 or LOC542499 or LOC100272405 or LOC542499 or LOC103631673 or LOC542499 or LOC541959 or LOC541958 or LOC100272405 or LOC541958 or LOC103631673 or LOC541958 or LOC541959 or LOC100272405 or LOC103631673 or LOC100272405 or LOC541959 or LOC103631673 or LOC541959 | -
R00586[m]: acetyl-CoA L-serine O-acetyltransferase | Acetyl-CoA + L-Serine => CoA + Acetylserine |  Bundle sheath mitochondria | - | LOC541958 or LOC542499 or LOC541958 or LOC542499 or LOC100272405 or LOC542499 or LOC103631673 or LOC542499 or LOC541959 or LOC541958 or LOC100272405 or LOC541958 or LOC103631673 or LOC541958 or LOC541959 or LOC100272405 or LOC103631673 or LOC100272405 or LOC541959 or LOC103631673 or LOC541959 | -
R00586[p]: acetyl-CoA L-serine O-acetyltransferase | Acetyl-CoA + L-Serine => CoA + Acetylserine |  Bundle sheath plastid | - | LOC541958 or LOC542499 or LOC541958 or LOC542499 or LOC100272405 or LOC542499 or LOC103631673 or LOC542499 or LOC541959 or LOC541958 or LOC100272405 or LOC541958 or LOC103631673 or LOC541958 or LOC541959 or LOC100272405 or LOC103631673 or LOC100272405 or LOC541959 or LOC103631673 or LOC541959 | -
R00897[p]: O3-acetyl-L-serine hydrogen-sulfide 2-amino-2-carboxyethyltransferase|O3-acetyl-L-serine acetate-lyase (adding hydrogen sulfide) | Acetylserine + Hydrogen Sulfide => Cys + Acet |  Bundle sheath plastid | - | LOC103651084 or LOC103646469 or LOC100216722 or LOC100280321 or LOC100285548 or LOC100216991 or LOC109623449 or LOC103625947 or LOC103625947 or LOC100272829 or LOC100193476 or LOC100193476 or LOC542438 or LOC103643901 | -
R00782[p]: L-Cysteine hydrogen-sulfide-lyase (deaminating  pyruvate-forming) | H2O + Cys <=> Pyruvate + Ammonia + Hydrogen Sulfide |  Bundle sheath plastid | - | LOC100281708 | -
R01287[p]: O-acetyl-L-homoserine hydrogen sulfide S-(3-amino-3-carboxypropyl)transferase|O-acetyl-L-homoserine acetate-lyase (adding hydrogen sulfide) | Hydrogen Sulfide + O-Acetyl-L-Homoserine => Acet + Homo-Cys |  Bundle sheath plastid | - | LOC100281708 | -
R00650[p]: S-Adenosyl-L-methionine L-homocysteine S-methyltransferase | S-Adenosyl-L-Methionine + Homo-Cys => L-Methionine + Adenosyl-Homo-Cys |  Bundle sheath plastid | - | LOC541874 | -
R00192[p]: S-Adenosyl-L-homocysteine hydrolase | H2O + Adenosyl-Homo-Cys => Adenosine + Homo-Cys |  Bundle sheath plastid | - | LOC100282150 or LOC103629598 or LOC103626393 or LOC103629598 or ahh1 or LOC103629598 or LOC103648899 or LOC103626393 or ahh1 or LOC103626393 or LOC103648899 or ahh1 or LOC103648899 | -
R00946[p]: 5-Methyltetrahydrofolate L-homocysteine S-methyltransferase | Homo-Cys + 5-Methyl-Thf => L-Methionine + Tetrahydrofolate |  Bundle sheath plastid | - | NP_001105011 | -
R00177[p]: ATP L-methionine S-adenosyltransferase | H2O + ATP + L-Methionine => Orthophosphate + Diphosphate + S-Adenosyl-L-Methionine |  Bundle sheath plastid | - | LOC100279822 or LOC100191838 | -
R00178[p]: S-adenosyl-L-methionine carboxy-lyase [(5-deoxy-5-adenosyl)(3-aminopropyl)methylsulfonium-forming] | H+ + S-Adenosyl-L-Methionine => CO2 + S-Adenosylmethioninamine |  Bundle sheath plastid | - | LOC103632784 or LOC542733 or LOC100282888 or GRMZM2G137942 or LOC100282559 or LOC100282888 or LOC100283320 or LOC542733 | -
R00179[p]: S-adenosyl-L-methionine methylthioadenosine-lyase (1-aminocyclopropane-1-carboxylate-forming) | S-Adenosyl-L-Methionine => 5-Methylthioadenosine + 1-Aminocyclopropane-1-Carboxylate |  Bundle sheath plastid | - | GRMZM2G040734 | -
R07214_mod[p]: 1-aminocyclopropane-1-carboxylate oxygenase (ethylene-forming) | Oxygen + Ascorbate + 1-Aminocyclopropane-1-Carboxylate => 2 H2O + CO2 + Dehydroascorbate + HCN + Ethylene |  Bundle sheath plastid | - | LOC100382364 or LOC100191321 or LOC542137 or LOC100280566 or GRMZM2G100770 or LOC100283053 or AC148152.3_FGP005 or LOC100285293 or LOC542136 or GRMZM2G332423 or GRMZM2G088795 or LOC103641391 or LOC100273458 or LOC103640166 or LOC103631299 or LOC103628432 or LOC542137 or LOC103646970 | -
R04858[p]: S-Adenosyl-L-methionine DNA (cytosine-5-)-methyltransferase | S-Adenosyl-L-Methionine + DNA Cytosine <=> Adenosyl-Homo-Cys + 5-Methylcytosine-DNA |  Bundle sheath plastid | - | met2 or LOC103632028 | -
R01288[p]: O4-succinyl-L-homoserine hydrogen sulfide S-(3-amino-3-carboxypropyl)transferase|O-succinyl-L-homoserine succinate-lyase (adding hydrogen sulfide) | Hydrogen Sulfide + O-Succinyl-L-Homoserine <=> Homo-Cys + Suc |  Bundle sheath plastid | - | LOC100191875 or LOC100285808 or LOC100191875 or LOC100192579 or LOC100191875 or LOC100274057 or LOC100285808 or LOC100192579 or LOC100285808 or LOC100274057 or LOC100192579 or LOC100274057 | -
R03260[p]: O-Succinyl-L-homoserine succinate-lyase (adding cysteine) | L-Cystathionine + Suc => Cys + O-Succinyl-L-Homoserine |  Bundle sheath plastid | - | LOC100191523 | -
R00895[p]: L-Cysteine 2-oxoglutarate aminotransferase | Cys + 2-Ketoglutarate <=> Glt + Mercaptopyruvate |  Bundle sheath plastid | - | LOC100273311 | -
R02409[p]: Coenzyme A oxidized-glutathione oxidoreductase | 2 H+ + Sulfate + L-Cystine <=> H2O + Cys + S-Sulfo-L-Cysteine |  Bundle sheath plastid | - | - | -
R00999[p]: O-Succinyl-L-homoserine succinate-lyase (deaminating  2-oxobutanoate-forming) | H2O + O-Succinyl-L-Homoserine => 2-Oxobutanoate + Ammonia + Suc |  Bundle sheath plastid | - | LOC100191523 | -
R01777[p]: Succinyl-CoA L-homoserine O-succinyltransferase | Homo-Ser + Suc-CoA <=> CoA + O-Succinyl-L-Homoserine |  Bundle sheath plastid | - | - | -
R04405[p]: 5-Methyltetrahydropteroyltri-L-glutamate L-homocysteine S-methyltransferase | Homo-Cys + 5-Methyltetrahydropteroyltri-L-Glutamate => L-Methionine + Tetrahydropteroyltri-L-Glutamate |  Bundle sheath plastid | - | GRMZM2G453616 or LOC541714 or LOC541942 or LOC541714 or LOC100286153 or LOC541942 or LOC100286153 | -
R03132[p]: O3-Acetyl-L-serine acetate-lyase (adding hydrogen sulfide) | Acetylserine + S2O3 => Acet + S-Sulfo-L-Cysteine |  Bundle sheath plastid | - | LOC100193476 or LOC100280321 or LOC542438 or LOC100216722 or LOC100285548 or LOC100216991 or LOC109623449 or LOC103625947 or LOC103625947 or LOC100272829 or LOC103651084 or LOC103646469 or LOC100193476 or LOC542438 or LOC103643901 | -
R00586[d]: acetyl-CoA L-serine O-acetyltransferase | L-Serine + Acetyl-CoA => CoA + Acetylserine |  Mesophyll cytosol | - | LOC541958 or LOC542499 or LOC541958 or LOC542499 or LOC100272405 or LOC542499 or LOC103631673 or LOC542499 or LOC541959 or LOC541958 or LOC100272405 or LOC541958 or LOC103631673 or LOC541958 or LOC541959 or LOC100272405 or LOC103631673 or LOC100272405 or LOC541959 or LOC103631673 or LOC541959 | -
R00586[n]: acetyl-CoA L-serine O-acetyltransferase | Acetyl-CoA + L-Serine => CoA + Acetylserine |  Mesophyll mitochondria | - | LOC541958 or LOC542499 or LOC541958 or LOC542499 or LOC100272405 or LOC542499 or LOC103631673 or LOC542499 or LOC541959 or LOC541958 or LOC100272405 or LOC541958 or LOC103631673 or LOC541958 or LOC541959 or LOC100272405 or LOC103631673 or LOC100272405 or LOC541959 or LOC103631673 or LOC541959 | -
R00586[q]: acetyl-CoA L-serine O-acetyltransferase | Acetyl-CoA + L-Serine => CoA + Acetylserine |  Mesophyll plastid | - | LOC541958 or LOC542499 or LOC541958 or LOC542499 or LOC100272405 or LOC542499 or LOC103631673 or LOC542499 or LOC541959 or LOC541958 or LOC100272405 or LOC541958 or LOC103631673 or LOC541958 or LOC541959 or LOC100272405 or LOC103631673 or LOC100272405 or LOC541959 or LOC103631673 or LOC541959 | -
R00897[q]: O3-acetyl-L-serine hydrogen-sulfide 2-amino-2-carboxyethyltransferase|O3-acetyl-L-serine acetate-lyase (adding hydrogen sulfide) | Acetylserine + Hydrogen Sulfide => Cys + Acet |  Mesophyll plastid | - | LOC103651084 or LOC103646469 or LOC100216722 or LOC100280321 or LOC100285548 or LOC100216991 or LOC109623449 or LOC103625947 or LOC103625947 or LOC100272829 or LOC100193476 or LOC100193476 or LOC542438 or LOC103643901 | -
R00782[q]: L-Cysteine hydrogen-sulfide-lyase (deaminating  pyruvate-forming) | H2O + Cys <=> Pyruvate + Ammonia + Hydrogen Sulfide |  Mesophyll plastid | - | LOC100281708 | -
R01288[q]: O4-succinyl-L-homoserine hydrogen sulfide S-(3-amino-3-carboxypropyl)transferase|O-succinyl-L-homoserine succinate-lyase (adding hydrogen sulfide) | Hydrogen Sulfide + O-Succinyl-L-Homoserine <=> Homo-Cys + Suc |  Mesophyll plastid | - | LOC100191875 or LOC100285808 or LOC100191875 or LOC100192579 or LOC100191875 or LOC100274057 or LOC100285808 or LOC100192579 or LOC100285808 or LOC100274057 or LOC100192579 or LOC100274057 | -
R03260[q]: O-Succinyl-L-homoserine succinate-lyase (adding cysteine) | L-Cystathionine + Suc => Cys + O-Succinyl-L-Homoserine |  Mesophyll plastid | - | LOC100191523 | -
R00895[q]: L-Cysteine 2-oxoglutarate aminotransferase | Cys + 2-Ketoglutarate <=> Glt + Mercaptopyruvate |  Mesophyll plastid | - | LOC100273311 | -
R02433[q]: L-cysteate 2-oxoglutarate aminotransferase | 2-Ketoglutarate + L-Cysteate <=> Glt + 3-Sulfopyruvate |  Mesophyll plastid | - | LOC100273311 | -
R02619[q]: 3-sulfino-L-alanine 2-oxoglutarate aminotransferase | 2-Ketoglutarate + 3-Sulfino-L-Alanine <=> Glt + 3-Sulfinyl-Pyruvate |  Mesophyll plastid | - | LOC100273311 or LOC100274119 or GRMZM2G469150 or LOC100279580 or got2 or LOC100276531 | -
R02409[q]: Coenzyme A oxidized-glutathione oxidoreductase | 2 H+ + L-Cystine + Sulfate <=> H2O + Cys + S-Sulfo-L-Cysteine |  Mesophyll plastid | - | - | -
R03217[q]: O-Acetyl-L-homoserine succinate-lyase (adding cysteine) | Cys + O-Acetyl-L-Homoserine => L-Cystathionine + Acet |  Mesophyll plastid | - | LOC100191523 | -
R01286[q]: L-cystathionine L-homocysteine-lyase (deaminating  pyruvate-forming) | H2O + L-Cystathionine => Pyruvate + Ammonia + Homo-Cys |  Mesophyll plastid | - | LOC100281708 | -
R00650[q]: S-Adenosyl-L-methionine L-homocysteine S-methyltransferase | S-Adenosyl-L-Methionine + Homo-Cys => L-Methionine + Adenosyl-Homo-Cys |  Mesophyll plastid | - | LOC541874 | -
R00192[q]: S-Adenosyl-L-homocysteine hydrolase | H2O + Adenosyl-Homo-Cys => Adenosine + Homo-Cys |  Mesophyll plastid | - | LOC100282150 or LOC103629598 or LOC103626393 or LOC103629598 or ahh1 or LOC103629598 or LOC103648899 or LOC103626393 or ahh1 or LOC103626393 or LOC103648899 or ahh1 or LOC103648899 | -
R00946[q]: 5-Methyltetrahydrofolate L-homocysteine S-methyltransferase | Homo-Cys + 5-Methyl-Thf => L-Methionine + Tetrahydrofolate |  Mesophyll plastid | - | NP_001105011 | -
R04858[q]: S-Adenosyl-L-methionine DNA (cytosine-5-)-methyltransferase | S-Adenosyl-L-Methionine + DNA Cytosine <=> Adenosyl-Homo-Cys + 5-Methylcytosine-DNA |  Mesophyll plastid | - | met2 or LOC103632028 | -
R00999[q]: O-Succinyl-L-homoserine succinate-lyase (deaminating  2-oxobutanoate-forming) | H2O + O-Succinyl-L-Homoserine => Ammonia + 2-Oxobutanoate + Suc |  Mesophyll plastid | - | LOC100191523 | -
R01777[q]: Succinyl-CoA L-homoserine O-succinyltransferase | Homo-Ser + Suc-CoA <=> CoA + O-Succinyl-L-Homoserine |  Mesophyll plastid | - | - | -
R03132[q]: O3-Acetyl-L-serine acetate-lyase (adding hydrogen sulfide) | Acetylserine + S2O3 => Acet + S-Sulfo-L-Cysteine |  Mesophyll plastid | - | LOC100193476 or LOC100280321 or LOC542438 or LOC100216722 or LOC100285548 or LOC100216991 or LOC109623449 or LOC103625947 or LOC103625947 or LOC100272829 or LOC103651084 or LOC103646469 or LOC100193476 or LOC542438 or LOC103643901 | -
R00892[c]: L-cysteine NAD+ oxidoreductase|NADH L-cystine oxidoreductase | L-Cystine + H+ + NADH => NAD + 2 Cys |  Bundle sheath cytosol | - | LOC100275408 | -
R00782[c]: L-Cysteine hydrogen-sulfide-lyase (deaminating  pyruvate-forming) | H2O + Cys <=> Ammonia + Pyruvate + Hydrogen Sulfide |  Bundle sheath cytosol | - | LOC100281708 | -
R00893[c]: L-Cysteine oxygen oxidoreductase | Oxygen + Cys <=> 3-Sulfino-L-Alanine |  Bundle sheath cytosol | - | - | -
R02409[c]: Coenzyme A oxidized-glutathione oxidoreductase | L-Cystine + 2 H+ + Sulfate <=> H2O + Cys + S-Sulfo-L-Cysteine |  Bundle sheath cytosol | - | - | -
R03260[c]: O-Succinyl-L-homoserine succinate-lyase (adding cysteine) | Cys + O-Succinyl-L-Homoserine <=> Suc + L-Cystathionine |  Bundle sheath cytosol | - | LOC100191523 | -
R00892[p]: L-cysteine NAD+ oxidoreductase|NADH L-cystine oxidoreductase | H+ + NADH + L-Cystine => 2 Cys + NAD |  Bundle sheath plastid | - | LOC100275408 | -
R00892[d]: L-cysteine NAD+ oxidoreductase|NADH L-cystine oxidoreductase | L-Cystine + H+ + NADH => NAD + 2 Cys |  Mesophyll cytosol | - | LOC100275408 | -
R00782[d]: L-Cysteine hydrogen-sulfide-lyase (deaminating  pyruvate-forming) | H2O + Cys <=> Ammonia + Pyruvate + Hydrogen Sulfide |  Mesophyll cytosol | - | LOC100281708 | -
R00893[d]: L-Cysteine oxygen oxidoreductase | Oxygen + Cys <=> 3-Sulfino-L-Alanine |  Mesophyll cytosol | - | - | -
R02409[d]: Coenzyme A oxidized-glutathione oxidoreductase | L-Cystine + 2 H+ + Sulfate <=> H2O + Cys + S-Sulfo-L-Cysteine |  Mesophyll cytosol | - | - | -
R00892[q]: L-cysteine NAD+ oxidoreductase|NADH L-cystine oxidoreductase | NADH + H+ + L-Cystine => NAD + 2 Cys |  Mesophyll plastid | - | LOC100275408 | -
R00895[m]: L-Cysteine 2-oxoglutarate aminotransferase | 2-Ketoglutarate + Cys <=> Glt + Mercaptopyruvate |  Bundle sheath mitochondria | - | LOC100273311 | -
R03105[m]: 3-Mercaptopyruvate cyanide sulfurtransferase | Sulfite + Mercaptopyruvate <=> Pyruvate + S2O3 |  Bundle sheath mitochondria | - | LOC100275494 | -
R01113[c]: Glutathione L-cystine oxidoreductase | L-Cystine + 2 Glutathione => 2 Cys + Glutathione Disulfide |  Bundle sheath cytosol | - | - | -
R01113[x]: Glutathione L-cystine oxidoreductase | 2 Glutathione + L-Cystine => 2 Cys + Glutathione Disulfide |  Bundle Sheath Peroxisome | - | - | -
R00895[x]: L-Cysteine 2-oxoglutarate aminotransferase | 2-Ketoglutarate + Cys <=> Glt + Mercaptopyruvate |  Bundle Sheath Peroxisome | - | LOC100273311 | -
R01113[d]: Glutathione L-cystine oxidoreductase | L-Cystine + 2 Glutathione => 2 Cys + Glutathione Disulfide |  Mesophyll cytosol | - | - | -
R01113[n]: Glutathione L-cystine oxidoreductase | 2 Glutathione + L-Cystine => 2 Cys + Glutathione Disulfide |  Mesophyll mitochondria | - | - | -
R00893[n]: L-Cysteine oxygen oxidoreductase | Oxygen + Cys <=> 3-Sulfino-L-Alanine |  Mesophyll mitochondria | - | - | -
R02619[n]: 3-sulfino-L-alanine 2-oxoglutarate aminotransferase | 2-Ketoglutarate + 3-Sulfino-L-Alanine <=> Glt + 3-Sulfinyl-Pyruvate |  Mesophyll mitochondria | - | LOC100273311 or LOC100274119 or GRMZM2G469150 or LOC100279580 or got2 or LOC100276531 | -
R00895[n]: L-Cysteine 2-oxoglutarate aminotransferase | 2-Ketoglutarate + Cys <=> Glt + Mercaptopyruvate |  Mesophyll mitochondria | - | LOC100273311 | -
R02433[n]: L-cysteate 2-oxoglutarate aminotransferase | 2-Ketoglutarate + L-Cysteate <=> Glt + 3-Sulfopyruvate |  Mesophyll mitochondria | - | LOC100273311 | -
R03105[n]: 3-Mercaptopyruvate cyanide sulfurtransferase | Sulfite + Mercaptopyruvate <=> Pyruvate + S2O3 |  Mesophyll mitochondria | - | LOC100275494 | -
R01286[p]: L-cystathionine L-homocysteine-lyase (deaminating  pyruvate-forming) | H2O + L-Cystathionine => Pyruvate + Ammonia + Homo-Cys |  Bundle sheath plastid | - | LOC100281708 | -
R01401[d]: Methylthioadenosine methylthioribohydrolase | H2O + 5-Methylthioadenosine => Adenine + 5-Methylthio-D-Ribose |  Mesophyll cytosol | - | ACF83838 or LOC100286299 or LOC100193148 | -
R04143[d]: ATP S5-methyl-5-thio-D-ribose 1-phosphotransferase | ATP + 5-Methylthio-D-Ribose => ADP + S-Methyl-5-Thio-D-Ribose 1-Phosphate |  Mesophyll cytosol | - | LOC100283015 | -
R04420[d]: 5-Methylthio-5-deoxy-D-ribose-1-phosphate ketol-isomerase | S-Methyl-5-Thio-D-Ribose 1-Phosphate => S-Methyl-5-Thio-D-Ribulose 1-Phosphate |  Mesophyll cytosol | - | IDI2 | -
R07392[d]: S-methyl-5-thio-D-ribulose-1-phosphate hydro-lyase | S-Methyl-5-Thio-D-Ribulose 1-Phosphate => H2O + 2,3-Diketo-5-Methylthiopentyl-1-Phosphate |  Mesophyll cytosol | - | LOC100282341 | -
R07393[d]: 2,3-diketo-5-methylthiopentyl-1-phosphate keto---enol-isomerase | 2,3-Diketo-5-Methylthiopentyl-1-Phosphate => 2-Hydroxy-3-Keto-5-Methylthio-1-Phosphop |  Mesophyll cytosol | - | - | -
R07394[d]: 2-hydroxy-5-(methylthio)-3-oxopent-1-enyl phosphate phosphohydrolase | H2O + 2-Hydroxy-3-Keto-5-Methylthio-1-Phosphop => Orthophosphate + 1,2-Dihydroxy-5-(Methylthio)Pent-1-En-3-One |  Mesophyll cytosol | - | - | -
R07363[d]: 1,2-dihydroxy-5-(methylthio)pent-1-en-3-one oxygen oxidoreductase (formate- and CO-forming) | Oxygen + 1,2-Dihydroxy-5-(Methylthio)Pent-1-En-3-One <=> Carbon-Monoxide + Carboxyl-Group + 3-(Methylthio)Propionic Acid |  Mesophyll cytosol | - | GRMZM2G165998 | -
R07364[d]: 1,2-dihydroxy-5-(methylthio)pent-1-en-3-one oxygen oxidoreductase (formate-forming) | Oxygen + 1,2-Dihydroxy-5-(Methylthio)Pent-1-En-3-One => Carboxyl-Group + 4-Methylthio-2-Oxobutanoic Acid |  Mesophyll cytosol | - | GRMZM2G165998 | -
R07396[d]: 2-keto-4-methylthiobutyrate transamination | Glt + 4-Methylthio-2-Oxobutanoic Acid <=> 2-Ketoglutarate + L-Methionine |  Mesophyll cytosol | - | LOC100279999 or LOC100279205 | -
R00654[d]: L-methionine methanethiol-lyase (deaminating 2-oxobutanoate-forming) | H2O + L-Methionine => Ammonia + 2-Oxobutanoate + Methanethiol |  Mesophyll cytosol | - | LOC100276369 or LOC103628064 or LOC100276369 or LOC100285862 or LOC103628064 or LOC100285862 | -
R07395[d]: 5-(methylthio)-2,3-dioxopentyl-phosphate phosphohydrolase (isomerizing) | H2O + 2,3-Diketo-5-Methylthiopentyl-1-Phosphate <=> Orthophosphate + 1,2-Dihydroxy-5-(Methylthio)Pent-1-En-3-One |  Mesophyll cytosol | - | LOC100194257 | -
R01777[c]: Succinyl-CoA L-homoserine O-succinyltransferase | Homo-Ser + Suc-CoA <=> CoA + O-Succinyl-L-Homoserine |  Bundle sheath cytosol | - | - | -
R00999[c]: O-Succinyl-L-homoserine succinate-lyase (deaminating  2-oxobutanoate-forming) | H2O + O-Succinyl-L-Homoserine => Ammonia + Suc + 2-Oxobutanoate |  Bundle sheath cytosol | - | LOC100191523 | -
R01777[n]: Succinyl-CoA L-homoserine O-succinyltransferase | Homo-Ser + Suc-CoA <=> CoA + O-Succinyl-L-Homoserine |  Mesophyll mitochondria | - | - | -
R00999[n]: O-Succinyl-L-homoserine succinate-lyase (deaminating  2-oxobutanoate-forming) | H2O + O-Succinyl-L-Homoserine => Ammonia + Suc + 2-Oxobutanoate |  Mesophyll mitochondria | - | LOC100191523 | -
R02026[p]: O-acetyl-L-homoserine acetate-lyase (L-homocysteine forming) | H+ + Red-Thioredoxin + S2O3 + O-Acetyl-L-Homoserine => Ox-Thioredoxin + Sulfite + Acet + Homo-Cys |  Bundle sheath plastid | - | LOC100191523 | -
R03104[c]: 3-Mercaptolactate NAD+ oxidoreductase | NAD + 3-Mercaptolactate => H+ + NADH + Mercaptopyruvate |  Bundle sheath cytosol | - | LOC100193279 | -
R03104[p]: 3-Mercaptolactate NAD+ oxidoreductase | NAD + 3-Mercaptolactate => H+ + NADH + Mercaptopyruvate |  Bundle sheath plastid | - | LOC100193279 | -
R03104[x]: 3-Mercaptolactate NAD+ oxidoreductase | NAD + 3-Mercaptolactate => H+ + NADH + Mercaptopyruvate |  Bundle Sheath Peroxisome | - | LOC100193279 | -
R03104[d]: 3-Mercaptolactate NAD+ oxidoreductase | NAD + 3-Mercaptolactate => H+ + NADH + Mercaptopyruvate |  Mesophyll cytosol | - | LOC100193279 | -
R03104[n]: 3-Mercaptolactate NAD+ oxidoreductase | NAD + 3-Mercaptolactate => H+ + NADH + Mercaptopyruvate |  Mesophyll mitochondria | - | LOC100193279 | -
R03104[q]: 3-Mercaptolactate NAD+ oxidoreductase | NAD + 3-Mercaptolactate => NADH + H+ + Mercaptopyruvate |  Mesophyll plastid | - | LOC100193279 | -
R04858[m]: S-Adenosyl-L-methionine DNA (cytosine-5-)-methyltransferase | S-Adenosyl-L-Methionine + DNA Cytosine <=> Adenosyl-Homo-Cys + 5-Methylcytosine-DNA |  Bundle sheath mitochondria | - | met2 or LOC103632028 | -
R04858[x]: S-Adenosyl-L-methionine DNA (cytosine-5-)-methyltransferase | S-Adenosyl-L-Methionine + DNA Cytosine <=> Adenosyl-Homo-Cys + 5-Methylcytosine-DNA |  Bundle Sheath Peroxisome | - | met2 or LOC103632028 | -
R04858[d]: S-Adenosyl-L-methionine DNA (cytosine-5-)-methyltransferase | S-Adenosyl-L-Methionine + DNA Cytosine <=> Adenosyl-Homo-Cys + 5-Methylcytosine-DNA |  Mesophyll cytosol | - | met2 or LOC103632028 | -
R00192[d]: S-Adenosyl-L-homocysteine hydrolase | H2O + Adenosyl-Homo-Cys => Homo-Cys + Adenosine |  Mesophyll cytosol | - | LOC100282150 or LOC103629598 or LOC103626393 or LOC103629598 or ahh1 or LOC103629598 or LOC103648899 or LOC103626393 or ahh1 or LOC103626393 or LOC103648899 or ahh1 or LOC103648899 | -
R04405[d]: 5-Methyltetrahydropteroyltri-L-glutamate L-homocysteine S-methyltransferase | Homo-Cys + 5-Methyltetrahydropteroyltri-L-Glutamate => L-Methionine + Tetrahydropteroyltri-L-Glutamate |  Mesophyll cytosol | - | GRMZM2G453616 or LOC541714 or LOC541942 or LOC541714 or LOC100286153 or LOC541942 or LOC100286153 | -
R00194[d]: S-Adenosyl-L-homocysteine homocysteinylribohydrolase | H2O + Adenosyl-Homo-Cys => Adenine + S-Ribosyl-L-Homocysteine |  Mesophyll cytosol | - | LOC100286299 or LOC100193148 | -
R01291[d]: S-(5-deoxy-D-ribos-5-yl)-L-homocysteine homocysteine-lyase [(4S)-4,5-dihydroxypentan-2,3-dione-forming] | S-Ribosyl-L-Homocysteine => Homo-Cys + (4S)-4,5-Dihydroxypentan-2,3-Dione |  Mesophyll cytosol | - | - | -
R04858[n]: S-Adenosyl-L-methionine DNA (cytosine-5-)-methyltransferase | S-Adenosyl-L-Methionine + DNA Cytosine <=> Adenosyl-Homo-Cys + 5-Methylcytosine-DNA |  Mesophyll mitochondria | - | met2 or LOC103632028 | -
R07363[m]: 1,2-dihydroxy-5-(methylthio)pent-1-en-3-one oxygen oxidoreductase (formate- and CO-forming) | Oxygen + 1,2-Dihydroxy-5-(Methylthio)Pent-1-En-3-One <=> Carboxyl-Group + Carbon-Monoxide + 3-(Methylthio)Propionic Acid |  Bundle sheath mitochondria | - | GRMZM2G165998 | -
R07395[p]: 5-(methylthio)-2,3-dioxopentyl-phosphate phosphohydrolase (isomerizing) | H2O + 2,3-Diketo-5-Methylthiopentyl-1-Phosphate <=> Orthophosphate + 1,2-Dihydroxy-5-(Methylthio)Pent-1-En-3-One |  Bundle sheath plastid | - | LOC100194257 | -
R07363[p]: 1,2-dihydroxy-5-(methylthio)pent-1-en-3-one oxygen oxidoreductase (formate- and CO-forming) | Oxygen + 1,2-Dihydroxy-5-(Methylthio)Pent-1-En-3-One <=> Carbon-Monoxide + Carboxyl-Group + 3-(Methylthio)Propionic Acid |  Bundle sheath plastid | - | GRMZM2G165998 | -
R07395[x]: 5-(methylthio)-2,3-dioxopentyl-phosphate phosphohydrolase (isomerizing) | H2O + 2,3-Diketo-5-Methylthiopentyl-1-Phosphate <=> Orthophosphate + 1,2-Dihydroxy-5-(Methylthio)Pent-1-En-3-One |  Bundle Sheath Peroxisome | - | LOC100194257 | -
R07363[x]: 1,2-dihydroxy-5-(methylthio)pent-1-en-3-one oxygen oxidoreductase (formate- and CO-forming) | Oxygen + 1,2-Dihydroxy-5-(Methylthio)Pent-1-En-3-One <=> Carboxyl-Group + Carbon-Monoxide + 3-(Methylthio)Propionic Acid |  Bundle Sheath Peroxisome | - | GRMZM2G165998 | -
R07395[n]: 5-(methylthio)-2,3-dioxopentyl-phosphate phosphohydrolase (isomerizing) | H2O + 2,3-Diketo-5-Methylthiopentyl-1-Phosphate <=> Orthophosphate + 1,2-Dihydroxy-5-(Methylthio)Pent-1-En-3-One |  Mesophyll mitochondria | - | LOC100194257 | -
R07363[n]: 1,2-dihydroxy-5-(methylthio)pent-1-en-3-one oxygen oxidoreductase (formate- and CO-forming) | Oxygen + 1,2-Dihydroxy-5-(Methylthio)Pent-1-En-3-One <=> Carboxyl-Group + Carbon-Monoxide + 3-(Methylthio)Propionic Acid |  Mesophyll mitochondria | - | GRMZM2G165998 | -
R07395[q]: 5-(methylthio)-2,3-dioxopentyl-phosphate phosphohydrolase (isomerizing) | H2O + 2,3-Diketo-5-Methylthiopentyl-1-Phosphate <=> Orthophosphate + 1,2-Dihydroxy-5-(Methylthio)Pent-1-En-3-One |  Mesophyll plastid | - | LOC100194257 | -
R07363[q]: 1,2-dihydroxy-5-(methylthio)pent-1-en-3-one oxygen oxidoreductase (formate- and CO-forming) | Oxygen + 1,2-Dihydroxy-5-(Methylthio)Pent-1-En-3-One <=> Carbon-Monoxide + Carboxyl-Group + 3-(Methylthio)Propionic Acid |  Mesophyll plastid | - | GRMZM2G165998 | -
R00177[c]: ATP L-methionine S-adenosyltransferase | H2O + ATP + L-Methionine => Orthophosphate + S-Adenosyl-L-Methionine + Diphosphate |  Bundle sheath cytosol | - | LOC100279822 or LOC100191838 | -
R00178[c]: S-adenosyl-L-methionine carboxy-lyase [(5-deoxy-5-adenosyl)(3-aminopropyl)methylsulfonium-forming] | S-Adenosyl-L-Methionine + H+ => CO2 + S-Adenosylmethioninamine |  Bundle sheath cytosol | - | LOC103632784 or LOC542733 or LOC100282888 or GRMZM2G137942 or LOC100282559 or LOC100282888 or LOC100283320 or LOC542733 | -
R01920[c]: S-adenosylmethioninamine putrescine 3-aminopropyltransferase | S-Adenosylmethioninamine + Putrescine => Spermidine + 5-Methylthioadenosine |  Bundle sheath cytosol | - | LOC100282908 | -
R01401[c]: Methylthioadenosine methylthioribohydrolase | H2O + 5-Methylthioadenosine => Adenine + 5-Methylthio-D-Ribose |  Bundle sheath cytosol | - | ACF83838 or LOC100286299 or LOC100193148 | -
R04143[c]: ATP S5-methyl-5-thio-D-ribose 1-phosphotransferase | ATP + 5-Methylthio-D-Ribose => ADP + S-Methyl-5-Thio-D-Ribose 1-Phosphate |  Bundle sheath cytosol | - | LOC100283015 | -
R04420[c]: 5-Methylthio-5-deoxy-D-ribose-1-phosphate ketol-isomerase | S-Methyl-5-Thio-D-Ribose 1-Phosphate => S-Methyl-5-Thio-D-Ribulose 1-Phosphate |  Bundle sheath cytosol | - | IDI2 | -
R07392[c]: S-methyl-5-thio-D-ribulose-1-phosphate hydro-lyase | S-Methyl-5-Thio-D-Ribulose 1-Phosphate => H2O + 2,3-Diketo-5-Methylthiopentyl-1-Phosphate |  Bundle sheath cytosol | - | LOC100282341 | -
R07393[c]: 2,3-diketo-5-methylthiopentyl-1-phosphate keto---enol-isomerase | 2,3-Diketo-5-Methylthiopentyl-1-Phosphate => 2-Hydroxy-3-Keto-5-Methylthio-1-Phosphop |  Bundle sheath cytosol | - | - | -
R07394[c]: 2-hydroxy-5-(methylthio)-3-oxopent-1-enyl phosphate phosphohydrolase | H2O + 2-Hydroxy-3-Keto-5-Methylthio-1-Phosphop => Orthophosphate + 1,2-Dihydroxy-5-(Methylthio)Pent-1-En-3-One |  Bundle sheath cytosol | - | - | -
R07363[c]: 1,2-dihydroxy-5-(methylthio)pent-1-en-3-one oxygen oxidoreductase (formate- and CO-forming) | Oxygen + 1,2-Dihydroxy-5-(Methylthio)Pent-1-En-3-One <=> Carboxyl-Group + Carbon-Monoxide + 3-(Methylthio)Propionic Acid |  Bundle sheath cytosol | - | GRMZM2G165998 | -
R07364[c]: 1,2-dihydroxy-5-(methylthio)pent-1-en-3-one oxygen oxidoreductase (formate-forming) | Oxygen + 1,2-Dihydroxy-5-(Methylthio)Pent-1-En-3-One => Carboxyl-Group + 4-Methylthio-2-Oxobutanoic Acid |  Bundle sheath cytosol | - | GRMZM2G165998 | -
R07396[c]: 2-keto-4-methylthiobutyrate transamination | Glt + 4-Methylthio-2-Oxobutanoic Acid <=> 2-Ketoglutarate + L-Methionine |  Bundle sheath cytosol | - | LOC100279999 or LOC100279205 | -
R00654[c]: L-methionine methanethiol-lyase (deaminating 2-oxobutanoate-forming) | H2O + L-Methionine => Ammonia + 2-Oxobutanoate + Methanethiol |  Bundle sheath cytosol | - | LOC100276369 or LOC103628064 or LOC100276369 or LOC100285862 or LOC103628064 or LOC100285862 | -
R07395[c]: 5-(methylthio)-2,3-dioxopentyl-phosphate phosphohydrolase (isomerizing) | H2O + 2,3-Diketo-5-Methylthiopentyl-1-Phosphate <=> Orthophosphate + 1,2-Dihydroxy-5-(Methylthio)Pent-1-En-3-One |  Bundle sheath cytosol | - | LOC100194257 | -
R02869[c]: S-adenosylmethioninamine spermidine 3-aminopropyltransferase | Spermidine + S-Adenosylmethioninamine => Spermine + 5-Methylthioadenosine |  Bundle sheath cytosol | - | LOC732743 or LOC100282933 or LOC732743 or LOC100279222 or LOC100282933 or LOC100279222 | -
R00650[c]: S-Adenosyl-L-methionine L-homocysteine S-methyltransferase | S-Adenosyl-L-Methionine + Homo-Cys => L-Methionine + Adenosyl-Homo-Cys |  Bundle sheath cytosol | - | LOC541874 | -
R00192[c]: S-Adenosyl-L-homocysteine hydrolase | H2O + Adenosyl-Homo-Cys => Homo-Cys + Adenosine |  Bundle sheath cytosol | - | LOC100282150 or LOC103629598 or LOC103626393 or LOC103629598 or ahh1 or LOC103629598 or LOC103648899 or LOC103626393 or ahh1 or LOC103626393 or LOC103648899 or ahh1 or LOC103648899 | -
R04405[c]: 5-Methyltetrahydropteroyltri-L-glutamate L-homocysteine S-methyltransferase | Homo-Cys + 5-Methyltetrahydropteroyltri-L-Glutamate => L-Methionine + Tetrahydropteroyltri-L-Glutamate |  Bundle sheath cytosol | - | GRMZM2G453616 or LOC541714 or LOC541942 or LOC541714 or LOC100286153 or LOC541942 or LOC100286153 | -
R00194[c]: S-Adenosyl-L-homocysteine homocysteinylribohydrolase | H2O + Adenosyl-Homo-Cys => Adenine + S-Ribosyl-L-Homocysteine |  Bundle sheath cytosol | - | LOC100286299 or LOC100193148 | -
R01291[c]: S-(5-deoxy-D-ribos-5-yl)-L-homocysteine homocysteine-lyase [(4S)-4,5-dihydroxypentan-2,3-dione-forming] | S-Ribosyl-L-Homocysteine => Homo-Cys + (4S)-4,5-Dihydroxypentan-2,3-Dione |  Bundle sheath cytosol | - | - | -
R04858[c]: S-Adenosyl-L-methionine DNA (cytosine-5-)-methyltransferase | S-Adenosyl-L-Methionine + DNA Cytosine <=> Adenosyl-Homo-Cys + 5-Methylcytosine-DNA |  Bundle sheath cytosol | - | met2 or LOC103632028 | -